A KEGG organism pathway
Organism: Cellvibrio sp. KY-GH-1 (Prokaryotes > Bacteria > other Gammaproteobacteria > Cellvibrio)
Derived from the reference map by orthology, which does not show that the pathway is active here.

Reaction sequence 1 (genes listed for only part of it):
Step 1: D-Erythrose 4-phosphate <=> 4-Phospho-D-erythronate. Reaction R01825. No gene is listed for this step.
Step 2: 4-Phospho-D-erythronate <=> 2-Oxo-3-hydroxy-4-phosphobutanoate. 4-Phospho-D-erythronate + NAD+ <=> 2-Oxo-3-hydroxy-4-phosphobutanoate + NADH + H+ (R04210, EC 1.1.1.290). Catalysed by erythronate-4-phosphate dehydrogenase: D0C16_01655.
Step 3: 2-Oxo-3-hydroxy-4-phosphobutanoate <=> O-Phospho-4-hydroxy-L-threonine. O-Phospho-4-hydroxy-L-threonine + 2-Oxoglutarate <=> 2-Oxo-3-hydroxy-4-phosphobutanoate + L-Glutamate (R05085, EC 2.6.1.52). Catalysed by phosphoserine aminotransferase: D0C16_00185.
Step 4: O-Phospho-4-hydroxy-L-threonine => 2-Amino-3-oxo-4-phosphonooxybutyrate. O-Phospho-4-hydroxy-L-threonine + NAD+ <=> 2-Amino-3-oxo-4-phosphonooxybutyrate + NADH + H+ (R05681, EC 1.1.1.262). Catalysed by 4-hydroxythreonine-4-phosphate dehydrogenase: pdxA (D0C16_11925).
Step 5: 2-Amino-3-oxo-4-phosphonooxybutyrate => 3-Amino-2-oxopropyl phosphate. 2-Amino-3-oxo-4-phosphonooxybutyrate <=> 3-Amino-2-oxopropyl phosphate + CO2 (R07406, EC 1.1.1.262). Catalysed by 4-hydroxythreonine-4-phosphate dehydrogenase: pdxA.
Step 6: 3-Amino-2-oxopropyl phosphate => Pyridoxine phosphate. 3-Amino-2-oxopropyl phosphate + 1-Deoxy-D-xylulose 5-phosphate <=> Pyridoxine phosphate + Orthophosphate + 2 H2O (R05838, EC 2.6.99.2). Catalysed by pyridoxine 5-phosphate synthase: D0C16_03865.
Step 7: Pyridoxine phosphate => Pyridoxal phosphate. Pyridoxine phosphate + Oxygen <=> Hydrogen peroxide + Pyridoxal phosphate (R00278, EC 1.4.3.5). Catalysed by pyridoxamine 5'-phosphate oxidase: pdxH (D0C16_09075).

Further reactions:
- O-Phospho-4-hydroxy-L-threonine => 4-Hydroxy-L-threonine. O-Phospho-4-hydroxy-L-threonine + H2O <=> 4-Hydroxy-L-threonine + Orthophosphate (R05086, EC 4.2.3.1). Catalysed by threonine synthase: D0C16_00745.
- Pyridoxine <=> Pyridoxal. Pyridoxine + Oxygen <=> Pyridoxal + Hydrogen peroxide (R01711, EC 1.4.3.5). Catalysed by pyridoxamine 5'-phosphate oxidase: pdxH.
- Pyridoxamine phosphate => Pyridoxal phosphate. Pyridoxamine phosphate + H2O + Oxygen <=> Pyridoxal phosphate + Ammonia + Hydrogen peroxide (R00277, EC 1.4.3.5). Catalysed by pyridoxamine 5'-phosphate oxidase: pdxH.
- Pyridoxamine <=> Pyridoxal. Pyridoxamine + H2O + Oxygen <=> Pyridoxal + Ammonia + Hydrogen peroxide (R01710, EC 1.4.3.5). Catalysed by pyridoxamine 5'-phosphate oxidase: pdxH.

Name of this pathway: Vitamin B6 metabolism - Cellvibrio sp. KY-GH-1
KEGG pathway ceg00750
Class: Metabolism > Metabolism of cofactors and vitamins
